One subsystem of AGORA2 Salmonella enterica subsp enterica serovar Enteritidis str 543463 22 17, a genome-scale metabolic model of Salmonella enterica subsp enterica serovar Enteritidis str 543463 22 17, version 2.01: 10 reactions and 10 genes.

1. (S)-3-Hydroxybutanoyl-coa[c] 3-epimerase, EC 5.1.2.3
   (S)-3-hydroxybutanoyl-CoA(4-) <-> (R)-3-hydroxybutanoyl-CoA(4-)  (cytosol)
   Genes: SEEE2217_RS38055 or SEEE2217_RS27545
   MetaNetX MNXR6494

2. (R)-3-Hydroxybutanoate:NAD+ oxidoreductase, EC 1.1.1.30
   (R)-3-hydroxybutyrate + Nicotinamide adenine dinucleotide <-> Acetoacetate + proton + Nicotinamide adenine dinucleotide - reduced  (cytosol)
   Genes: SEEE2217_RS35140
   MetaNetX MNXR943

3. Acetyl-CoA:acetoacetyl-CoA transferase, reversible, EC 2.8.3.8
   Acetoacetyl-CoA + Acetate <-> Acetoacetate + Acetyl-CoA  (cytosol)
   Genes: SEEE2217_RS28795 and SEEE2217_RS28795
   MetaNetX MNXR340

4. acetyl-CoA: 4-hydroxybutanoate CoA transferase, EC 2.8.3.-
   4-Hydroxybutanoate + Acetyl-CoA <-> 4-Hydroxybutyryl-CoA + Acetate  (cytosol)
   Genes: SEEE2217_RS36165
   MetaNetX MNXR16028

5. Acetyl-CoA:butyrate-CoA transferase, reversible, EC 2.8.3.8
   Acetate + Butanoyl-CoA <-> Acetyl-CoA + Butyrate  (cytosol)
   Genes: SEEE2217_RS28795 and SEEE2217_RS28795
   MetaNetX MNXR980

6. glutaryl-CoA dehydrogenase, EC 1.3.8.6
   Flavin adenine dinucleotide oxidized + glutaryl-CoA(5-) + proton -> crotonoyl-CoA(4-) + Carbon dioxide + Flavin adenine dinucleotide reduced  (cytosol)
   MetaNetX MNXR83034

7. acyl-CoA dehydrogenase (butanoyl-CoA), EC 1.3.8.1
   crotonoyl-CoA(4-) + proton + Nicotinamide adenine dinucleotide - reduced <-> Butanoyl-CoA + Nicotinamide adenine dinucleotide  (cytosol)
   Genes: SEEE2217_RS33410
   MetaNetX MNXR410

8. Hydroxymethylglutaryl-CoA lyase, EC 4.1.3.4
   Hydroxymethylglutaryl-CoA -> Acetoacetate + Acetyl-CoA  (cytosol)
   Genes: SEEE2217_RS36175
   MetaNetX MNXR2984

9. succinate-semialdehyde dehydrogenase (NAD), reversible, EC 1.2.1.16, 1.2.1.24
   Water + Nicotinamide adenine dinucleotide + Succinic semialdehyde <-> 2 proton + Nicotinamide adenine dinucleotide - reduced + Succinate  (cytosol)
   Genes: SEEE2217_RS42970 or SEEE2217_RS29245
   MetaNetX MNXR4909

10. succinate-semialdehyde dehydrogenase (NADP), reversible, EC 1.2.1.16
   Water + Nicotinamide adenine dinucleotide phosphate + Succinic semialdehyde <-> 2 proton + Nicotinamide adenine dinucleotide phosphate - reduced + Succinate  (cytosol)
   Genes: SEEE2217_RS28295
   MetaNetX MNXR4910

Subsystem: Butanoate metabolism